One subsystem of Path2Models BMID000000140552, a genome-scale metabolic model of Ureaplasma parvum serovar 3 (strain ATCC 27815 / 27 / NCTC 11736): 1 reaction and 7 genes.
The model assigns no subsystems; reactions are grouped by the KEGG pathway of their KEGG reaction, so a group may be only a fragment of its pathway. Arrows are two-way because the pipeline did not curate directions.

1. Urea amidohydrolase, EC 3.5.1.5
   2 H(+) + urea + H2O ⇌ CO(2) + 2 NH4(+)  (intracellular)
   Genes: ureC or ureB or UPA3_RS02280 or MetaCyc_GHAZ_449_MONOMER or MetaCyc_GHAZ_454_MONOMER or MetaCyc_GHAZ_455_MONOMER or MetaCyc_GHAZ_456_MONOMER

Subsystem: Atrazine degradation